# Cardiolipin Biosynthesis CL(i-13:0/i-17:0/i-15:0/a-17:0) (SMP0058671, PW059596)

Organism: Homo sapiens
Category: Disease

## Description
Cardiolipin (CL) is an important component of the inner mitochondrial membrane where it constitutes about 20% of the total lipid composition. It is essential for the optimal function of numerous enzymes that are involved in mitochondrial energy metabolism. (Wikipedia) Cardiolipin biosynthesis occurs mainly in the mitochondria, but there also exists an alternative synthesis route for CDP-diacylglycerol that takes place in the endoplasmic reticulum. This second route may supplement this pathway. All membrane-localized enzymes are coloured dark green in the image. First, dihydroxyacetone phosphate (or glycerone phosphate) from glycolysis is used by the cytosolic enzyme glycerol-3-phosphate dehydrogenase [NAD(+)] to synthesize sn-glycerol 3-phosphate. Second, the mitochondrial outer membrane enzyme glycerol-3-phosphate acyltransferase esterifies an acyl-group to the sn-1 position of sn-glycerol 3-phosphate to form 1-acyl-sn-glycerol 3-phosphate (lysophosphatidic acid or LPA). Third, the enzyme 1-acyl-sn-glycerol-3-phosphate acyltransferase converts LPA into phosphatidic acid (PA or 1,2-diacyl-sn-glycerol 3-phosphate) by esterifying an acyl-group to the sn-2 position of the glycerol backbone. PA is then transferred to the inner mitochondrial membrane to continue cardiolipin synthesis. Fourth, magnesium-dependent phosphatidate cytidylyltransferase catalyzes the conversion of PA into CDP-diacylglycerol. Fifth, CDP-diacylglycerol--glycerol-3-phosphate 3-phosphatidyltransferase synthesizes phosphatidylglycerophosphate (PGP). Sixth, phosphatidylglycerophosphatase and protein-tyrosine phosphatase dephosphorylates PGP to form phosphatidylglycerol (PG). Last, cardiolipin synthase catalyzes the synthesis of cardiolipin by transferring a phosphatidyl group from a second CDP-diacylglycerol to PG. It requires a divalent metal cation cofactor. Newly synthesized cardiolipins undergo remodeling, a process carried out by the enzyme tafazzin. A mutated tafazzin gene disrupts this post-synthetic remodeling and causes Barth syndrome (BTHS), an X-linked human disease (PMID: 16973164). BTHS patients seem to lack acyl specificity and consequently, many potential cardiolipin species can exist (PMID: 16226238).

## Steps
1. NADH + Dihydroxyacetone phosphate + Hydrogen Ion => NAD + Glycerol 3-phosphate; catalysed by Glycerol-3-phosphate dehydrogenase [NAD(+)], cytoplasmic (GPD1)
2. Isotridecanoyl-CoA + Glycerol 3-phosphate => Coenzyme A + LPA(i-13:0/0:0); catalysed by Glycerol-3-phosphate acyltransferase 1, mitochondrial (GPAM)
3. LPA(i-13:0/0:0) + Isoheptadecanoyl-CoA => Coenzyme A + PA(i-13:0/i-17:0); catalysed by 1-acyl-sn-glycerol-3-phosphate acyltransferase epsilon (AGPAT5)
4. Cytidine triphosphate + PA(i-13:0/i-17:0) => CDP-DG(i-13:0/i-17:0) + Pyrophosphate; catalysed by Phosphatidate cytidylyltransferase 2 (CDS2); EC 2.7.7.41
5. CDP-DG(i-13:0/i-17:0) + Glycerol 3-phosphate => Cytidine monophosphate + PGP(i-13:0/i-17:0); catalysed by CDP-diacylglycerol--glycerol-3-phosphate 3-phosphatidyltransferase, mitochondrial (PGS1); EC 2.7.8.5
6. Water + PGP(i-13:0/i-17:0) => PG(i-13:0/i-17:0) + Phosphate; catalysed by Phosphatidylglycerophosphatase and protein-tyrosine phosphatase 1 (PTPMT1)
7. CDP-DG(i-15:0/a-17:0) + PG(i-13:0/i-17:0) => Cytidine monophosphate + CL(i-13:0/i-17:0/i-15:0/a-17:0); catalysed by Cardiolipin synthase (CRLS1)

## Linked pathways
Glycolysis via Dihydroxyacetone phosphate

## Proteins
Phosphatidate cytidylyltransferase 2 (CDS2, O95674); Cardiolipin synthase (CRLS1, Q9UJA2); CDP-diacylglycerol--glycerol-3-phosphate 3-phosphatidyltransferase, mitochondrial (PGS1, Q32NB8); Glycerol-3-phosphate acyltransferase 1, mitochondrial (GPAM, Q9HCL2); Glycerol-3-phosphate dehydrogenase [NAD(+)], cytoplasmic (GPD1, P21695); Phosphatidylglycerophosphatase and protein-tyrosine phosphatase 1 (PTPMT1, Q8WUK0); 1-acyl-sn-glycerol-3-phosphate acyltransferase epsilon (AGPAT5, Q9NUQ2)

## Metabolites
CDP-DG(i-13:0/i-17:0); CDP-DG(i-15:0/a-17:0); CL(i-13:0/i-17:0/i-15:0/a-17:0); Coenzyme A; Cytidine monophosphate; Cytidine triphosphate; Dihydroxyacetone phosphate; Glycerol 3-phosphate; Hydrogen Ion; Isoheptadecanoyl-CoA; Isotridecanoyl-CoA; LPA(i-13:0/0:0); NAD; NADH; PA(i-13:0/i-17:0); PG(i-13:0/i-17:0); PGP(i-13:0/i-17:0); Phosphate; Pyrophosphate; Water

## References
PMID 16678169, PMID 21173190, PMID 22409430, PMID 18238778, PMID 16460752, PMID 24549054, PMID 7772607, PMID 14702039, PMID 17974005